One subsystem of 2420313.3 (emmamglass/PATHGENN), a genome-scale metabolic model of Enterococcus sp. FDAARGOS_553: 19 reactions and 45 genes.
The model file names no subsystems; reactions are grouped by the subsystem or pathway that their identifiers have in BiGG, VMH, KEGG or MetaCyc, so a group may be only a fragment of its pathway.
Gene identifiers with a prefix, such as ecas:ECBG_01513, appear to be sequence matches in KEGG and can belong to other species.

1. R06212, EC 2.7.1.69
   Sucrose + Protein N-pros-phosphohistidine <-> 6-Phosphosucrose + Protein histidine  (cytosol)
   Genes: ecas:ECBG_01513 or rum:CK1_30570 or sjj:SPJ_1617 or lhw:BSQ49_00775 or law:LACWKB8_0339 or cale:FDN13_04245 or cpat:CLPA_c29830 or lsl:LSL_0066 or ega:AL523_16890 or ceu:A7L45_02215 or bhk:B4U37_20805

2. Beta-Fructofuranosidase, EC 3.2.1.26
   H2O + 6-Phosphosucrose <-> D-Fructose + D-glucose-6-phosphate  (cytosol)
   Genes: llj:LG36_0645 or ecas:ECBG_00331 or ecas:ECBG_03033 or kpj:N559_3834

3. Sucrose:Phosphate Alpha-D-Glucosyltransferase, EC 2.4.1.7
   Phosphate + Sucrose <-> D-Fructose + Glucose-1-phosphate  (cytosol)
   Genes: esg:EsVE80_17280

4. 1,4-alpha-D-Glucan:orthophosphate alpha-D-glucosyltransferase, EC 2.4.1.1
   Glucose-1-phosphate + Amylose <-> Starch + Phosphate  (cytosol)
   Genes: ega:AL523_11065 or let:O77CONTIG1_04657 or ecas:ECBG_01206

5. Cellobiose:Phosphate Alpha-D-Glucosyltransferase, EC 2.4.1.20
   Glucose-1-phosphate + beta-D-Glucose -> beta-Cellobiose + Phosphate  (cytosol)
   Genes: hhl:Halha_0236

6. Adenosine Diphosphate Glucose Pyrophosphorylase, EC 2.7.7.27
   ATP + Glucose-1-phosphate -> ADPglucose + PPi  (cytosol)
   Genes: ega:AL523_11050 or ega:AL523_11055

7. Protein-N(pai)-phosphohistidine:sugar N(pai)-phosphotransferase, EC 2.7.1.69
   Maltose + Protein N-pros-phosphohistidine <-> maltose-6-phosphate + Protein histidine  (cytosol)
   Genes: ecas:ECBG_02086 or ega:AL523_02920 or lrn:CMV25_11085

8. Maltose-6'-phosphate 6-phosphoglucohydrolase, EC 3.2.1.122
   H2O + maltose-6-phosphate <-> ALPHA-D-GLUCOSE + 6-O-phosphonato-alpha-D-glucopyranose  (cytosol)
   Genes: ega:AL523_11620

9. R06088, EC 3.2.1.20, 3.2.1.26, 3.2.1.48
   H2O + Sucrose <-> ALPHA-D-GLUCOSE + FRUCTOSE  (cytosol)
   Genes: llj:LG36_0645 or ecas:ECBG_00331 or ecas:ECBG_03033 or kpj:N559_3834

10. Maltose:phosphate 1-beta-D-glucosyltransferase, EC 2.4.1.8
   beta-D-Glucose 1-phosphate + ALPHA-D-GLUCOSE -> Maltose + Phosphate  (cytosol)
   Genes: edu:LIU_00015 or ecas:ECBG_02339

11. Alpha,Alpha-Trehalose-6-Phosphate Phosphoglucohydrolase, EC 3.2.1.122
   Trehalose 6-phosphate + H2O <-> ALPHA-D-GLUCOSE + 6-O-phosphonato-alpha-D-glucopyranose  (cytosol)
   Genes: lwi:UE46_07375 or ega:AL523_11620

12. Isomaltose 6-alpha-D-glucanohydrolase, EC 3.2.1.10
   Brachiose + H2O <-> beta-D-Glucose + ALPHA-D-GLUCOSE  (cytosol)
   Genes: lmoa:LMOATCC19117_0265

13. Cellobiose Glucohydrolase, EC 3.2.1.21
   CELB + H2O <-> 2 beta-D-Glucose  (cytosol)
   Genes: ecas:ECBG_02445 or noa:BKM31_32915 or ecas:ECBG_01478

14. Alpha,Alpha-Trehalose:Orthophosphate Beta-D-Glucosyltransferase, EC 2.4.1.64
   beta-D-Glucose 1-phosphate + ALPHA-D-GLUCOSE -> Phosphate + TRHL  (cytosol)
   Genes: ega:AL523_01265

15. Alpha,Alpha-Trehalase (Vacuolar), EC 3.2.1.28
   TRHL + H2O <-> 2 D-Glucose  (cytosol)
   Genes: nhl:Nhal_3182

16. D-Glucoside glucohydrolase, EC 3.2.1.21
   D-Glucoside + H2O <-> ROH + D-Glucose  (cytosol)
   Genes: ecas:ECBG_02445 or noa:BKM31_32915 or ecas:ECBG_01478

17. rxn11965, EC 2.7.1.69
   TRHL + Protein N-pros-phosphohistidine <-> Trehalose 6-phosphate + Protein histidine  (cytosol)
   Genes: ehr:EHR_04100

18. Hexokinase, EC 2.7.1.1, 2.7.1.4
   ATP + FRUCTOSE <-> ADP + H+ + 6-O-phosphonato-beta-D-fructofuranose  (cytosol)
   Genes: efm:M7W_1103 or ecas:ECBG_00382 or ecas:ECBG_03035

19. beta-D-Glucose 1-phosphate 1,6-phosphomutase, EC 5.4.2.6
   beta-D-Glucose 1-phosphate <-> beta-D-Glucose 6-phosphate  (cytosol)
   Genes: stb:SGPB_1397 or edu:LIU_00020 or ega:AL523_01435 or ehr:EHR_01430 or ega:AL523_05255 or cbe:Cbei_1772

Subsystem: Starch and sucrose metabolism